SRR9222096.asm1 (Gibbons-Lab/2021_microbiome_course_data): Pyrimidine metabolism
Organism: an organism or community that the file does not name
21 reactions and 7 genes.
The model file names no subsystems; reactions are grouped by the subsystem or pathway that their identifiers have in BiGG, VMH, KEGG or MetaCyc, so a group may be only a fragment of its pathway.

reaction | equation | compartment | EC | gene rule | PMID
DATUP: DATP:uridine 5'-phosphotransferase | DATP + Uridine → DADP + H+ + UMP | cytosol | 2.7.1.48 | k141_50_112 | -
DCMPDA: DCMP deaminase | DCMP + H2O + H+ → DUMP + Ammonium | cytosol | 3.5.4.12 | k141_189_38 | -
DGTUP: DGTP:uridine 5'-phosphotransferase | DGTP + Uridine → DGDP + H+ + UMP | cytosol | 2.7.1.48 | k141_50_112 | -
DHPD: Dihydropyrimidinase | 5,6-dihydrouracil + H2O → N-Carbamoyl-beta-alanine + H+ | cytosol | 3.5.2.2 | k141_377_44 | -
BUPN: Beta-ureidopropionase | N-Carbamoyl-beta-alanine + H2O + 2 H+ → Beta-Alanine + CO2 + Ammonium | cytosol | 3.5.1.6 | k141_54_62 | -
DTTUP: DTTP:uridine 5'-phosphotransferase | DTTP + Uridine → DTDP + H+ + UMP | cytosol | 2.7.1.48 | k141_50_112 | -
PYNP1: Pyrimidine-nucleoside phosphorylase (cytosine) | Cytosine + Alpha-D-Ribose 1-phosphate ⇌ Cytidine + Phosphate | cytosol | 2.4.2.2 | - | -
DATCY: DATP:cytidine 5'-phosphotransferase | Cytidine + DATP → CMP + DADP + H+ | cytosol | 2.7.1.48 | k141_50_112 | -
DCTCP: DCTP:cytidine 5'-phosphotransferase | Cytidine + DCTP → CMP + DCDP + H+ | cytosol | 2.7.1.48 | k141_50_112 | -
DGTCY: DGTP:cytidine 5'-phosphotransferase | Cytidine + DGTP → CMP + DGDP + H+ | cytosol | 2.7.1.48 | k141_50_112 | -
DTTGY: DTTP:cytidine 5'-phosphotransferase | Cytidine + DTTP → CMP + DTDP + H+ | cytosol | 2.7.1.48 | k141_50_112 | -
DUTCP: DUTP:cytidine 5'-phosphotransferase | Cytidine + DUTP ⇌ CMP + DUDP + H+ | cytosol | 2.7.1.48 | k141_50_112 | -
ITCY: ITP:cytidine 5'-phosphotransferase | Cytidine + ITP → CMP + H+ + IDP | cytosol | 2.7.1.48 | k141_177_149 or k141_50_112 | -
PYK5: Pyruvate kinase(5) | H+ + IDP + Phosphoenolpyruvate → ITP + Pyruvate | cytosol | 2.7.1.40 | k141_50_12 | -
URIK3: Uridine kinase (ITP:Uridine) | ITP + Uridine → H+ + IDP + UMP | cytosol | 2.7.1.48 | k141_177_149 or k141_50_112 | -
UTCY: UTP:cytidine 5'-phosphotransferase | Cytidine + UTP → CMP + H+ + UDP | cytosol | 2.7.1.48 | k141_50_112 | -
RNTR3_2 | CTP + Reduced FMN → DCTP + FMN C17H19N4O9P + H2O | cytosol | - | k141_274_39 | -
DCTUP: DCTP:uridine 5'-phosphotransferase | DCTP + Uridine → DCDP + H+ + UMP | cytosol | 2.7.1.48 | k141_50_112 | -
RNTR4_2 | Reduced FMN + UTP → DUTP + FMN C17H19N4O9P + H2O | cytosol | - | k141_274_39 | -
DUTUP: DUTP:uridine 5'-phosphotransferase | DUTP + Uridine → DUDP + H+ + UMP | cytosol | 2.7.1.48 | k141_50_112 | -
UTUP: UTP:uridine 5'-phosphotransferase | Uridine + UTP → H+ + UDP + UMP | cytosol | 2.7.1.48 | k141_50_112 | -

Genes: k141_54_62, k141_50_112, k141_189_38, k141_377_44, k141_177_149, k141_50_12, k141_274_39